Pathway: DNA replication - Shewanella sp. W3-18-1
KEGG pathway shw03030
Organism: Shewanella sp. W3-18-1 (Prokaryotes > Bacteria > other Gammaproteobacteria > Shewanella)
The steps and any description are KEGG's general ones. This genome's genes are matched to them by orthology.
Class: Genetic Information Processing > Replication and repair

Genes
* Sputw3181_1898: DNA polymerase III, epsilon subunit [K02342; EC 2.7.7.7]
* Sputw3181_2245: DNA polymerase III, epsilon subunit [K02342; EC 2.7.7.7]
* Sputw3181_1653: Exonuclease, RNase T and DNA polymerase III [K02342; EC 2.7.7.7]
* Sputw3181_2509: DNA polymerase III, epsilon subunit [K02342; EC 2.7.7.7]
* Sputw3181_1084: Exonuclease, RNase T and DNA polymerase III [K02342; EC 2.7.7.7]
* Sputw3181_2740: DNA polymerase III, alpha subunit [K02337; EC 2.7.7.7]
* Sputw3181_1706: DNA polymerase III, subunits gamma and tau [K02343; EC 2.7.7.7]
* Sputw3181_1796: DNA polymerase III, delta prime subunit [K02341; EC 2.7.7.7]
* Sputw3181_1038: DNA polymerase III, delta subunit [K02340; EC 2.7.7.7]
* Sputw3181_1271: DNA polymerase III chi subunit, HolC [K02339; EC 2.7.7.7]
* Sputw3181_0002: DNA polymerase III, beta subunit [K02338; EC 2.7.7.7]
* Sputw3181_3417: primary replicative DNA helicase [K02314; EC 5.6.2.3]
* Sputw3181_3059: DNA primase [K02316; EC 2.7.7.101]
* Sputw3181_1152: single-strand binding protein [K03111]
* Sputw3181_3534: single-strand binding protein [K03111]
* Sputw3181_2246: ribonuclease H [K03469; EC 3.1.26.4]
* Sputw3181_2741: RNase HII [K03470; EC 3.1.26.4]
* Sputw3181_0045: DNA polymerase I [K02335; EC 2.7.7.7]
* Sputw3181_1645: DNA ligase, NAD-dependent [K01972; EC 6.5.1.2]
